Allomuricauda_algicola (AuReMe/HoloInteract): L-citrulline biosynthesis
Organism: Flagellimonas algicola
5 reactions and 4 genes.

1. glutaminase
   L-glutamine + H2O → L-glutamate + ammonia + H+  (cytosol)
   Genes: FGG15_RS00600

2. glutamate 5-kinase
   L-glutamate + ATP → γ-L-glutamyl 5-phosphate + ADP  (cytosol)
   Genes: FGG15_RS15130

3. glutamate-5-semialdehyde dehydrogenase
   γ-L-glutamyl 5-phosphate + NADPH + H+ → L-glutamate-5-semialdehyde + phosphate + NADP+  (cytosol)
   Genes: FGG15_RS15135

4. Ornithine--oxo-glutarate aminotransferase
   L-ornithine + 2-oxoglutarate ⇌ L-glutamate + L-glutamate-5-semialdehyde  (cytosol)
   Genes: FGG15_RS00075

5. L-glutamate 5-semialdehyde dehydratase (spontaneous)
   H+ + H2O + (S)-1-pyrroline-5-carboxylate ⇌ L-glutamate-5-semialdehyde  (cytosol)

Genes: FGG15_RS00600, FGG15_RS15130, FGG15_RS15135, FGG15_RS00075